One subsystem of Bdivergens1802A (maureencarey/paradigm), a genome-scale metabolic model of an organism or community that the file does not name: 5 reactions and 2 genes.
The model file names no subsystems; reactions are grouped by the subsystem or pathway that their identifiers have in BiGG, VMH, KEGG or MetaCyc, so a group may be only a fragment of its pathway.

1. Amidase, EC 3.5.1.4
   H2O + 2 Phenylacetamide => Ammonium + Phenylacetic acid  (cytosol)
   Genes: Bdiv_031670c-t42_1-p1
   KEGG R02540; MetaNetX MNXR95813

2. Amidase, EC 3.5.1.4
   H2O + Indole 3 acetamide => Indole 3 acetate + Ammonium  (cytosol)
   Genes: Bdiv_031670c-t42_1-p1
   Rhea 34373, 34374; KEGG R03096; MetaNetX MNXR95814

3. Tyrosine transaminase, EC 2.6.1.9, 2.6.1.5, 2.6.1.57, 2.6.1.1
   2-Oxoglutarate + L-Tyrosine => 3-(4-Hydroxyphenyl)pyruvate + L-Glutamate  (cytosol)
   Genes: Bdiv_016290-t42_1-p1
   Rhea 15095, 15096; KEGG R00734; MetaNetX MNXR105000

4. Tyrosine transaminase  irreversible, EC 2.6.1.9, 2.6.1.5, 2.6.1.57, 2.6.1.1
   3-(4-Hydroxyphenyl)pyruvate + L-Glutamate => 2-Oxoglutarate + L-Tyrosine  (cytosol)
   Genes: Bdiv_016290-t42_1-p1
   Rhea 15095, 15096; KEGG R00734; MetaNetX MNXR105000

5. Phenylalanine transaminase, EC 2.6.1.58, 2.6.1.57, 2.6.1.9, 2.6.1.5, 2.6.1.42, 2.6.1.1
   2-Oxoglutarate + L-Phenylalanine => L-Glutamate + Phenylpyruvate  (cytosol)
   Genes: Bdiv_016290-t42_1-p1
   KEGG R00694; MetaNetX MNXR102631

Subsystem: Tyrosine, Tryptophan, and Phenylalanine Metabolism